2016_01_18_meoh_models (marichards/methanococcus): Archaeal Lipids
Organism: an organism or community that the file does not name
6 reactions and 4 genes.

1. Dimethylallyl-diphosphate:isopentenyl-diphosphate, EC 2.5.1.1, 2.5.1.10, 2.5.1.29
   Isopentenyldiphosphate + DMAPP <-> PPi + Geranyldiphosphate  (cytosol)
   Genes: mmp0045

2. Geranyl-diphosphate:isopentenyl-diphosphate geranyltrans-transferase, EC 2.5.1.1, 2.5.1.10, 2.5.1.29
   Isopentenyldiphosphate + Geranyldiphosphate <-> PPi + Farnesyldiphosphate  (cytosol)
   Genes: mmp0045

3. trans,trans-Farnesyl-diphosphate:isopentenyl-diphosphate, EC 2.5.1.29
   Isopentenyldiphosphate + Farnesyldiphosphate -> PPi + Geranylgeranyl diphosphate  (cytosol)
   Genes: mmp0045

4. Geranylgeranylglyceryl phosphate synthase, EC 2.5.1.41
   Geranylgeranyl diphosphate + Glycerol-3-phosphate <-> PPi + sn-3-O-(Geranylgeranyl)glycerol 1-phosphate  (cytosol)
   Genes: mmp0007

5. Geranylgeranyl diphosphate:sn-3-O-(geranylgeranyl)glycerol, EC 2.5.1.42
   Geranylgeranyl diphosphate + sn-3-O-(Geranylgeranyl)glycerol 1-phosphate <-> PPi + 2,3-Bis-O-(geranylgeranyl)glycerol 1-phosphate  (cytosol)
   Genes: mmp1677

6. CTP:2,3-bis-O-(geranylgeranyl)-sn-glycerol-1-phosphatecytidylyltransferase, EC 2.7.7.67
   CTP + 2,3-Bis-O-(geranylgeranyl)glycerol 1-phosphate <-> PPi + CDP-2,3-bis-O-(geranylgeranyl)-sn-glycerol  (cytosol)
   Genes: mmp1698